Path2Models BMID000000141667: Inositol phosphate metabolism
Organism: Dickeya dadantii (strain Ech586)
14 reactions and 14 genes.
The model assigns no subsystems; reactions are grouped by the KEGG pathway of their KEGG reaction, so a group may be only a fragment of its pathway. Arrows are two-way because the pipeline did not curate directions.

1. D-glyceraldehyde-3-phosphate aldose-ketose-isomerase, EC 5.3.1.1
   glycerone phosphate <-> D-glyceraldehyde 3-phosphate  (intracellular)
   Genes: Dd586_3950 or MetaCyc_GHDW_4048_MONOMER

2. myo-inositol-hexakisphosphate 4-phosphohydrolase, EC 3.1.3.26, 3.1.3.62
   H2O + 1D-myo-inositol hexakisphosphate <-> 1D-myo-inositol 1,2,3,5,6-pentakisphosphate(10-) + phosphate  (intracellular)
   Genes: Dd586_4105

3. 1D-myo-Inositol 4-phosphate phosphohydrolase, EC 3.1.3.25
   H2O + 1D-myo-inositol 4-phosphate(2-) <-> myo-inositol + phosphate  (intracellular)
   Genes: Dd586_2044 or Dd586_3073

4. 1D-myo-Inositol 3-phosphate phosphohydrolase, EC 3.1.3.25
   H2O + 1D-myo-inositol 3-phosphate(2-) <-> myo-inositol + phosphate  (intracellular)
   Genes: Dd586_2044 or Dd586_3073 or MetaCyc_GHDW_2090_MONOMER or MetaCyc_GHDW_3129_MONOMER

5. myo-Inositol:NAD+ 2-oxidoreductase, EC 1.1.1.18
   H(+) + NADH(2-) + 2,4,6/3,5-pentahydroxycyclohexanone <-> myo-inositol + NAD(+)  (intracellular)
   Genes: Dd586_0708

6. 1D-myo-Inositol 1-phosphate phosphohydrolase, EC 3.1.3.25
   H2O + 1D-myo-inositol 1-phosphate(2-) <-> myo-inositol + phosphate  (intracellular)
   Genes: Dd586_2044 or Dd586_3073 or MetaCyc_GHDW_2090_MONOMER or MetaCyc_GHDW_3129_MONOMER

7. 3-Oxopropanoate:NAD+ oxidoreductase (decarboxylating, CoA-acetylating), EC 1.2.1.-, 1.2.1.18, 1.2.1.27
   CoA + 3-oxopropanoate + NAD(+) <-> NADH(2-) + CO(2) + acetyl-CoA(4-)  (intracellular)
   Genes: Dd586_0706 or MetaCyc_GHDW_731_MONOMER

8. 3-Oxopropanoate:NADP+ oxidoreductase (decarboxylating, CoA-acetylating), EC 1.2.1.-, 1.2.1.18
   CO(2) + acetyl-CoA(4-) + NADPH <-> CoA + 3-oxopropanoate + NADP(+)  (intracellular)
   Genes: Dd586_0706

9. D-chiro-inositol:NAD+ oxidoreductase, EC 1.1.1.18, 1.1.1.n6
   H(+) + NADH(2-) + 2D-2,3,5/4,6-pentahydroxycyclohexanone <-> 1D-chiro-inositol + NAD(+)  (intracellular)
   Genes: Dd586_0708

10. 2,4,6/3,5-Pentahydroxycyclohexanone hydro-lyase, EC 4.2.1.44
   H(+) + 3D-3,5/4-trihydroxycyclohexane-1,2-dione + H2O <-> 2,4,6/3,5-pentahydroxycyclohexanone  (intracellular)
   Genes: Dd586_0714

11. 3D-(3,5/4)-Trihydroxycyclohexane-1,2-dione acylhydrolase (decyclizing), EC 3.7.1.-, 3.7.1.n2
   H(+) + 3D-3,5/4-trihydroxycyclohexane-1,2-dione + H2O <-> H(+) + 5-deoxy-D-glucuronate  (intracellular)
   Genes: Dd586_0707

12. 5-Deoxy-glucuranate isomerase, EC 5.3.1.-, 5.3.1.n1
   5-dehydro-2-deoxy-D-gluconate <-> 5-deoxy-D-glucuronate  (intracellular)
   Genes: Dd586_0715

13. ATP:5-dehydro-2-deoxy-D-gluconate 6-phosphotransferase, EC 2.7.1.92
   H(+) + 6-phosphonato-5-dehydro-2-deoxy-D-gluconate(3-) + ADP <-> 5-dehydro-2-deoxy-D-gluconate + ATP  (intracellular)
   Genes: Dd586_0713

14. 1D-myo-inositol-3-phosphate lyase (isomerizing), EC 5.5.1.4
   beta-D-glucose 6-phosphate(2-) <-> 1D-myo-inositol 3-phosphate(2-)  (intracellular)

Genes: Dd586_3950, MetaCyc_GHDW_4048_MONOMER, Dd586_0706, MetaCyc_GHDW_731_MONOMER, Dd586_2044, Dd586_3073, MetaCyc_GHDW_2090_MONOMER, MetaCyc_GHDW_3129_MONOMER, Dd586_0708, Dd586_4105, Dd586_0714, Dd586_0707, Dd586_0715, Dd586_0713